Pathway: Cationic antimicrobial peptide (CAMP) resistance - Buchnera aphidicola JF98 (Acyrthosiphon pisum)
KEGG pathway baw01503
Organism: Buchnera aphidicola JF98 (Acyrthosiphon pisum) (Prokaryotes > Bacteria > Enterobacteria > Buchnera)
Projected from a reference pathway through KEGG orthologs, so not all of it need apply to this organism.
Class: Human Diseases > Drug resistance: antimicrobial

[Genes]
  CWU_03710: N-acetylmuramoyl-L-alanine amidase precursor [K01448; EC 3.5.1.28]
  CWU_01495: serine endoprotease [K04771; EC 3.4.21.107]
  CWU_02795: thiol:disulfide interchange protein DsbA precursor [K03673; EC 1.8.4.15]
